One subsystem of Gut microbiome atlas model msp_0245, a genome-scale metabolic model of Megasphaera massiliensis (metagenomic species pangenome msp_0245): 7 reactions.
The model file names no subsystems; reactions are grouped by the subsystem or pathway that their identifiers have in BiGG, VMH, KEGG or MetaCyc, so a group may be only a fragment of its pathway.

1. sn-Glycero-3-phosphocholine glycerophosphohydrolase, EC 3.1.4.2, 3.1.4.46
   H2O + Glycerophosphocholine → Glycerol-3-phosphate + Choline  (cytosol)

2. sn-Glycerol-3-phosphate:(acceptor) 2-oxidoreductase, EC 1.1.99.5
   FAD + Glycerol-3-phosphate ⇌ Glycerone-phosphate + FADH2  (cytosol)

3. sn-Glycerol-3-phosphate:NAD+ 2-oxidoreductase, EC 1.1.1.8, 1.1.1.94, 1.1.1.261
   NADH + H+ + Glycerone-phosphate → NAD + Glycerol-3-phosphate  (cytosol)

4. sn-Glycero-3-phosphoethanolamine glycerophosphohydrolase, EC 3.1.4.2, 3.1.4.46
   H2O + Glycerophosphoethanolamine → Glycerol-3-phosphate + Aminoethanol  (cytosol)

5. CTP:phosphatidate cytidyltransferase, EC 2.7.7.41
   CTP + 1,2-diacyl-sn-glycerol 3-phosphate ⇌ PPi + CDP-diacylglycerol  (cytosol)

6. Phosphatidylglycerophosphate phosphohydrolase, EC 3.1.3.27
   H2O + Phosphatidylglycerophosphate → Phosphate + H+ + Phosphatidylglycerol  (cytosol)

7. Phsophatidyl-L-serine carboxy-lyase, EC 4.1.1.65
   H+ + ps_BS → CO2 + Phosphatidylethanolamine  (cytosol)

Subsystem: Glycerophospholipid metabolism